Cyanoamino acid metabolism in Methylophaga sp. (strain JAM7)
Subsystem of Path2Models BMID000000142709, a genome-scale metabolic model of Methylophaga sp. (strain JAM7). It holds 4 reactions and 3 genes.
The model assigns no subsystems; reactions are grouped by the KEGG pathway of their KEGG reaction, so a group may be only a fragment of its pathway. Arrows are two-way because the pipeline did not curate directions.

1. 5,10-Methylenetetrahydrofolate:glycine hydroxymethyltransferase (MNXR2619_i), EC 2.1.2.1
   (6R)-5,10-methylenetetrahydrofolate + H2O + glycine <=> L-serine + (6S)-5,6,7,8-tetrahydrofolate  (intracellular)
   Genes: Q7C_2440

2. (5-Glutamyl)-peptide:amino-acid 5-glutamyltransferase (MNXR41383_i), EC 2.3.2.2
   H2O + gamma-Glutamyl-beta-cyanoalanine <=> H(+) + 3-cyano-L-alaninate + L-glutamate  (intracellular)
   Genes: Q7C_642

3. gamma-Glutamyl-beta-aminopropiononitrile amidohydrolase (MNXR59575_i), EC 2.3.2.2
   H2O + gamma-glutamyl-beta-aminopropiononitrile <=> β-aminopropionitrile + L-glutamate  (intracellular)
   Genes: Q7C_642

4. Formamide amidohydrolase (MNXR2273_i), EC 3.5.1.49
   formamide + H2O <=> NH4(+) + formate  (intracellular)
   Genes: Q7C_1887